Reactions with no subsystem in Streptococcus uberis (strain ATCC BAA-854 / 0140J) (part 2 of 4)
Subsystem of Path2Models BMID000000141797, a genome-scale metabolic model of Streptococcus uberis (strain ATCC BAA-854 / 0140J). It holds 570 reactions and 326 genes.

reaction | equation | compartment | EC | gene rule | PMID
MNXR61616_i | 2 H(+) + a citrate lyase apo-[acyl-carrier protein] + 2'-(5''-triphosphoribosyl)-3'-dephospho-CoA ⇌ diphosphate(3-) + a citrate lyase holo-[acyl-carrier protein] | intracellular | 2.7.7.61 | MetaCyc_GJ7D_1625_MONOMER | -
MNXR62670_i | 2 H(+) + 3-oxocholest-4-en-26-oate + CoA + ATP ⇌ diphosphate(3-) + AMP + 3-oxocholest-4-en-26-oyl-CoA | intracellular | 6.2.1.3 | MetaCyc_GJ7D_1839_MONOMER | -
MNXR22341_i | diphosphate(3-) + AMP + 3-[(3aS,4S,7aS)-7a-methyl-1,5-dioxo-octahydro-1H-inden-4-yl]propanoyl-CoA ⇌ CoA + ATP + 9,17-dioxo-1,2,3,4,10,19-hexanorandrostan-5-oate | intracellular | 6.2.1.3 | MetaCyc_GJ7D_1839_MONOMER | -
RXN66-484 | pristanate + CoA + ATP ⇌ pristanoyl-CoA + diphosphate(3-) + AMP | intracellular | - | MetaCyc_GJ7D_1839_MONOMER | -
RXN66-480 | phytenate: C20H37O2 + ATP + CoA ⇌ phytenoyl-CoA: C41H68N7O17P3S + AMP + diphosphate(3-) | intracellular | - | MetaCyc_GJ7D_1839_MONOMER | -
MNXR64149_i | diphosphate(3-) + AMP + a straight chain 2,3,4-saturated fatty acyl CoA ⇌ CoA + ATP + a straight chain 2,3,4-saturated fatty acid | intracellular | 6.2.1.- | MetaCyc_GJ7D_1839_MONOMER | -
MNXR63935_i | Dimethylallyl diphosphate + polynucleotide ⇌ diphosphate(3-) + a tRNA containing N6-dimethylallyladenosine | intracellular | 2.5.1.75 | MetaCyc_GJ7D_1172_MONOMER | -
MNXR2010_i | diphosphate(3-) + AMP + oleoyl-CoA(4-) ⇌ CoA + ATP + oleate | intracellular | 6.2.1.3 | MetaCyc_GJ7D_1839_MONOMER | -
MNXR22988_i | diphosphate(3-) + AMP + acyl-CoA ⇌ CoA + ATP + oleate | intracellular | 6.2.1.3 | MetaCyc_GJ7D_1839_MONOMER | -
MNXR22237_i | H2O + an all-trans-retinyl ester ⇌ oleate + all-trans-retinol | intracellular | 3.1.1.1 | MetaCyc_GJ7D_1787_MONOMER | -
MNXR36854_i | H2O + an oleoyl-[acp] ⇌ oleate + holo-[acyl-carrier protein] | intracellular | 3.1.2.14 | - | -
MNXR37889_i | petroselinate + holo-[acyl-carrier protein] ⇌ a petroselinoyl-[acp] + H2O | intracellular | 3.1.2.14 | - | -
MNXR64009_i | a cis-delta17-C36:1-[acp] + a malonyl-[acp] ⇌ a cis-delta19-3-oxo-C38:1-[acp] + CO(2) + holo-[acyl-carrier protein] | intracellular | 2.3.1.41 | MetaCyc_GJ7D_1536_MONOMER or MetaCyc_GJ7D_1541_MONOMER | -
MNXR64012_i | H(+) + a cis-delta19-3-oxo-C38:1-[acp] + NADPH ⇌ a cis-delta19-3-hydroxyC38:1-[acp] + NADP(+) | intracellular | 1.1.1.100 | - | -
3-succinoylsemialdehyde-pyridine dehydrogenase | 2 H(+) + NADPH + 4-oxo-4-(pyridin-3-yl)butanoate ⇌ 4-oxo-4-(pyridin-3-yl)butanal + H2O + NADP(+) | intracellular | 1.2.1.83 | - | -
pesudooxynicotine oxidase | H2O + dioxygen + pseudooxynicotine ⇌ 4-oxo-4-(pyridin-3-yl)butanal + hydrogen peroxide + methylammonium | intracellular | 1.4.3.24 | - | -
reduced-riboflavin:NADP+ oxidoreductase | 2 H(+) + riboflavin + NADPH ⇌ H(+) + reduced riboflavin + NADP(+) | intracellular | 1.5.1.30, 1.5.1.41 | MetaCyc_GJ7D_291_MONOMER or MetaCyc_GJ7D_946_MONOMER or MetaCyc_GJ7D_947_MONOMER or MetaCyc_GJ7D_1721_MONOMER or MetaCyc_GJ7D_1722_MONOMER | -
MNXR24381_i | a (1'-hydroxy-3',5'-dioxo-2'-(3''-oxobutanoyl)cyclohexyl)-3,5-dioxohexanethioate-[PKS-acp] + NADPH ⇌ a (1',5'-dihydroxy-3'-oxo-2'-(3''-oxobutanoyl)cyclohexyl)-3,5-dioxohexanethioate-[PKS-acp] + NADP(+) | intracellular | 1.3.1.- | MetaCyc_GJ7D_1105_MONOMER or MetaCyc_GJ7D_1110_MONOMER or MetaCyc_GJ7D_1116_MONOMER or MetaCyc_GJ7D_1574_MONOMER | -
MNXR62989_i | H(+) + NADPH + 3-oxo-docosapentaenoyl-CoA ⇌ NADP(+) + 3-hydroxy-docosapentaenoyl-CoA | intracellular | 1.1.1.100 | MetaCyc_GJ7D_1537_MONOMER | -
MNXR21506_i | H(+) + a 3-oxo-glutaryl-[acp] methyl ester + NADPH ⇌ a 3R-hydroxyglutaryl-[acp] methyl ester + NADP(+) | intracellular | 1.1.1.100 | MetaCyc_GJ7D_1537_MONOMER | -
MNXR19616_i | H(+) + NADPH + a 3-oxoacyl-[acp] ⇌ NADP(+) + a (3R)-3-hydroxyacyl-[acyl-carrier protein] | intracellular | 1.1.1.100 | MetaCyc_GJ7D_1537_MONOMER | -
MNXR19611_i | H2O + a trans-2-enoyl-[acyl-carrier protein] ⇌ a (3R)-3-hydroxyacyl-[acyl-carrier protein] | intracellular | 4.2.1.59 | - | -
MNXR23888_i | H(+) + a 3-oxo-petroslinoyl-[acp] + NADPH ⇌ a (R)-3-hydroxypetroselinoyl-[acp] + NADP(+) | intracellular | 1.1.1.100 | - | -
MNXR64039_i | H(+) + a cis-delta13-3-oxo-C32:1-[acp] + NADPH ⇌ a cis-delta13-3-hydroxyC32:1-[acp] + NADP(+) | intracellular | 1.1.1.100 | - | -
MNXR64051_i | H(+) + a cis-delta15-3-oxo-C34:1-[acp] + NADPH ⇌ a cis-delta15-3-hydroxyC34:1-[acp] + NADP(+) | intracellular | 1.1.1.100 | - | -
MNXR64059_i | H(+) + a cis,cis-delta19,37-3-oxo-C56:2-[acp] + NADPH ⇌ a cis,cis-delta19,37-3-hydroxy-C56:2-[acp] + NADP(+) | intracellular | 1.1.1.100 | MetaCyc_GJ7D_1537_MONOMER | -
primary_alcohol:NADP+ oxidoreductase | H(+) + aldehyde + NADPH ⇌ NADP(+) + a primary alcohol | intracellular | 1.1.1.2, 1.1.1.71 | MetaCyc_GJ7D_1114_MONOMER | -
MNXR61891_i | acceptor beta-D-glucuronoside + H2O ⇌ a primary alcohol + D-glucuronate | intracellular | 3.2.1.31 | MetaCyc_GJ7D_1237_MONOMER or MetaCyc_GJ7D_1243_MONOMER | -
MNXR62107_i | H2O + NAD(+) + a primary alcohol ⇌ H(+) + NADH(2-) + alkyl hydroperoxide | intracellular | 1.8.1.- | MetaCyc_GJ7D_1789_MONOMER | -
MNXR63926_i | thioredoxin + alkyl hydroperoxide ⇌ thioredoxin disulfide + H2O + a primary alcohol | intracellular | 1.11.1.15 | MetaCyc_GJ7D_1015_MONOMER | -
Carboxylic-ester hydrolase | H(+) + fatty acid anion + a primary alcohol ⇌ carboxylic ester + H2O | intracellular | 3.1.1.1 | MetaCyc_GJ7D_1787_MONOMER | -
6-Phospho-beta-D-galactoside 6-phosphogalactohydrolase | 6-phospho-beta-D-galactoside + H2O ⇌ D-galactose 6-phosphate + a primary alcohol | intracellular | 3.2.1.85 | MetaCyc_GJ7D_844_MONOMER or MetaCyc_GJ7D_1490_MONOMER | -
Glycerophosphodiester glycerophosphohydrolase | H2O + glycerol 1-phosphodiester ⇌ H(+) + sn-glycerol 3-phosphate(2-) + a primary alcohol | intracellular | 3.1.4.46 | MetaCyc_GJ7D_658_MONOMER or MetaCyc_GJ7D_783_MONOMER | -
RXN-13805 | hexadecanedioyl-CoA: C37H60N7O19P3S + sn-glycerol 3-phosphate(2-) ⇌ CoA + 1-C16:0-DCA-2-LPA: C19H35O9P | intracellular | - | MetaCyc_GJ7D_44_MONOMER | -
MNXR63900_i | L-glutamine residue + sn-glycerol 3-phosphate(2-) ⇌ an ubiquinol + glycerone phosphate | intracellular | 1.1.5.3 | MetaCyc_GJ7D_1477_MONOMER | -
MNXR63948_i | (S)-dihydroorotate + L-glutamine residue ⇌ an ubiquinol + orotate | intracellular | 1.3.5.2, 1.3.99.11 | - | -
MNXR63906_i | 4 H(+) + 2 H2O + 2 L-glutamine residue ⇌ 4 H(+) + 2 an ubiquinol + dioxygen | intracellular | 1.10.3.- | MetaCyc_GJ7D_138_MONOMER or MetaCyc_GJ7D_139_MONOMER | -
MNXR62587_i | 5 H(+) + 2 H2O + 2 L-glutamine residue ⇌ 5 H(+) + 2 an ubiquinol + dioxygen | intracellular | 1.10.3.10, 1.10.3.11 | MetaCyc_GJ7D_138_MONOMER or MetaCyc_GJ7D_139_MONOMER | -
superoxide:superoxide oxidoreductase | 2 H(+) + 2 superoxide ⇌ hydrogen peroxide + dioxygen | intracellular | 1.15.1.1 | MetaCyc_GJ7D_1276_MONOMER | -
MNXR22215_i | 2 Fe(2+) + 2 dioxygen ⇌ 2 Fe(3+) + 2 superoxide | intracellular | - | - | -
MNXR62621_i | H(+) + Fe(2+) + hydrogen peroxide ⇌ Fe(3+) + H2O + hydroxyl | intracellular | - | - | -
MNXR62371_i | H(+) + 8-oxo-GTP ⇌ GTP + hydroxyl | intracellular | - | - | -
MNXR62372_i | H(+) + 8-oxo-dGTP ⇌ dGTP(3-) + hydroxyl | intracellular | - | - | -
MNXR24366_i | H2O + dGTP(3-) + an oxidized flavodoxin ⇌ a reduced flavodoxin + GTP | intracellular | - | - | -
MNXR24363_i | H2O + dCTP(3-) + an oxidized flavodoxin ⇌ a reduced flavodoxin + CTP(3-) | intracellular | - | - | -
MNXR24364_i | H2O + an oxidized flavodoxin + dUTP(3-) ⇌ UTP (3-) + a reduced flavodoxin | intracellular | - | - | -
MNXR24365_i | H2O + dATP + an oxidized flavodoxin ⇌ ATP + a reduced flavodoxin | intracellular | - | - | -
MNXR14429_i | H(+) + 2 H(+) + UMP(2-) + 2 phosphate ⇌ UTP (3-) + 2 H2O | intracellular | 3.1.3.2, 3.6.1.29, 3.6.1.5 | - | -
MNXR24844_i | ATP + a tRNA precursor + 2 CTP(3-) ⇌ 3 diphosphate(3-) + a tRNA containing a 3' CCA end | intracellular | 2.7.7.72 | MetaCyc_GJ7D_800_MONOMER | -
MNXR2041_i | diphosphate(3-) + AMP + octanoyl-CoA(4-) ⇌ CoA + ATP + octanoate | intracellular | 6.2.1.2, 6.2.1.3 | MetaCyc_GJ7D_1839_MONOMER | -
MNXR55353_i | diphosphate(3-) + (Z)-15-tetracosenoyl-CoA + AMP ⇌ CoA + ATP + nervonate | intracellular | 6.2.1.3 | MetaCyc_GJ7D_1839_MONOMER | -
MNXR64141_i | diphosphate(3-) + AMP + a 3-methyl-branched 2,3,4-saturated fatty acyl-CoA ⇌ CoA + ATP + a 3-methyl-branched 2,3,4-saturated fatty acid | intracellular | 6.2.1.- | MetaCyc_GJ7D_1839_MONOMER | -
MNXR2015_i | diphosphate(3-) + AMP + linoleoyl-CoA(4-) ⇌ CoA + linoleate + ATP | intracellular | 6.2.1.3 | MetaCyc_GJ7D_1839_MONOMER | -
RXN66-483 | a 2-methyl branched 2,3,4-saturated fatty acid: + CoA + ATP ⇌ a 2-methyl branched 2,3,4-saturated fatty acyl-CoA: + diphosphate(3-) + AMP | intracellular | - | MetaCyc_GJ7D_1839_MONOMER | -
MNXR1994_i | caprate + CoA + ATP ⇌ diphosphate(3-) + AMP + decanoyl-CoA | intracellular | 6.2.1.3 | MetaCyc_GJ7D_1839_MONOMER | -
MNXR63112_i | an oxidized electron-transfer flavoprotein + decanoyl-CoA ⇌ a reduced electron-transfer flavoprotein + trans-dec-2-enoyl-CoA | intracellular | 1.3.8.7 | MetaCyc_GJ7D_1842_MONOMER | -
MNXR62459_i | an oxidized electron-transfer flavoprotein + a medium-chain 2,3,4-saturated fatty acyl CoA ⇌ a reduced electron-transfer flavoprotein + a medium-chain trans-2,3-dehydroacyl-CoA | intracellular | 1.3.8.7 | MetaCyc_GJ7D_1842_MONOMER | -
MNXR61857_i | an oxidized electron-transfer flavoprotein + a 2,3,4-saturated fatty acyl CoA ⇌ a reduced electron-transfer flavoprotein + a trans-2-enoyl-CoA | intracellular | 1.3.8.- | MetaCyc_GJ7D_1842_MONOMER | -
MNXR20180_i | crotonoyl-CoA(4-) + a reduced electron-transfer flavoprotein ⇌ an oxidized electron-transfer flavoprotein + butanoyl-CoA | intracellular | 1.3.8.1 | - | -
MNXR36760_i | an oxidized electron-transfer flavoprotein + 2-methylbutanoyl-CoA ⇌ a reduced electron-transfer flavoprotein + 2-methylbut-2-enoyl-CoA | intracellular | 1.3.8.5 | - | -
MNXR64201_i | H2O + 2-methylbut-2-enoyl-CoA ⇌ 2-methyl-3-hydroxybutyryl-CoA | intracellular | 4.2.1.17 | MetaCyc_GJ7D_1543_MONOMER or MetaCyc_GJ7D_1840_MONOMER | -
MNXR61443_i | H(+) + NADH(2-) + 2-methylacetoacetyl-CoA(4-) ⇌ 2-methyl-3-hydroxybutyryl-CoA + NAD(+) | intracellular | 1.1.1.178 | MetaCyc_GJ7D_1537_MONOMER | -
MNXR21331_i | H(+) + NADH(2-) + 4-hydroxybenzoyl-acetyl-CoA ⇌ 3-(4-hydroxyphenyl)-3-hydroxy-propionyl-CoA + NAD(+) | intracellular | 1.1.1.35 | MetaCyc_GJ7D_1840_MONOMER | -
MNXR21330_i | H2O + 4-coumaroyl-CoA ⇌ 3-(4-hydroxyphenyl)-3-hydroxy-propionyl-CoA | intracellular | 4.2.1.17 | MetaCyc_GJ7D_1543_MONOMER or MetaCyc_GJ7D_1840_MONOMER | -
MNXR62629_i | H(+) + NADH(2-) + 3-oxohexanoyl-CoA ⇌ (S)-3-hydroxyhexanoyl-CoA + NAD(+) | intracellular | 1.1.1.35 | MetaCyc_GJ7D_1840_MONOMER | -
MNXR62610_i | H(+) + NADH(2-) + 3-oxodecanoyl-CoA ⇌ (S)-3-hydroxydecanoyl-CoA + NAD(+) | intracellular | 1.1.1.35 | MetaCyc_GJ7D_1840_MONOMER | -
MNXR22345_i | H(+) + NADH(2-) + 3-[(3aS,4S,5R,7aS)-5-hydroxy-7a-methyl-1-oxo-octahydro-1H-inden-4-yl]-3-oxopropanoyl-CoA ⇌ NAD(+) + 3-[(3aS,4S,5R,7aS)-5-hydroxy-7a-methyl-1-oxo-octahydro-1H-inden-4-yl]-3-hydroxypropanoyl-CoA | intracellular | 1.1.1.35 | MetaCyc_GJ7D_1840_MONOMER | -
MNXR22344_i | H2O + (2E)-3-[(3aS,4S,5R,7aS)-5-hydroxy-7a-methyl-1-oxo-octahydro-1H-inden-4-yl]prop-2-enoyl-CoA ⇌ 3-[(3aS,4S,5R,7aS)-5-hydroxy-7a-methyl-1-oxo-octahydro-1H-inden-4-yl]-3-hydroxypropanoyl-CoA | intracellular | 4.2.1.- | - | -
MNXR22320_i | H(+) + NADH(2-) + 3,24-dioxocholest-4-en-26-oyl-CoA ⇌ NAD(+) + 24-hydroxy-3-oxocholest-4-en-26-oyl-CoA | intracellular | 1.1.1.35 | MetaCyc_GJ7D_1840_MONOMER | -
MNXR61444_i | H(+) + NADH(2-) + 3-oxo-fatty acyl-CoA(4-) ⇌ a (3S)-3-hydroxyacyl-CoA + NAD(+) | intracellular | 1.1.1.211, 1.1.1.35 | MetaCyc_GJ7D_1840_MONOMER | -
MNXR20333_i | H2O + a trans-2-enoyl-CoA ⇌ a (3S)-3-hydroxyacyl-CoA | intracellular | 4.2.1.17, 4.2.1.74 | MetaCyc_GJ7D_1543_MONOMER or MetaCyc_GJ7D_1840_MONOMER | -
MNXR20609_i | a (3R)-3-hydroxyacyl-CoA ⇌ a (3S)-3-hydroxyacyl-CoA | intracellular | 5.1.2.3 | MetaCyc_GJ7D_1840_MONOMER | -
Dihydrolipoamide:NAD+ oxidoreductase | H(+) + NADH(2-) + lipoamide ⇌ (R)-dihydrolipoamide + NAD(+) | intracellular | 1.8.1.4 | MetaCyc_GJ7D_1137_MONOMER | -
MNXR55828_i | (R)-dihydrolipoamide + acetyl-CoA(4-) ⇌ CoA + S-acetyldihydrolipoamide | intracellular | 2.3.1.12 | MetaCyc_GJ7D_1138_MONOMER | -
MNXR61473_i | H(+) + NADH(2-) + a [lipoyl-carrier protein] N6-lipoyl-L-lysine ⇌ a [lipoyl-carrier protein] N6-dihydrolipoyl-L-lysine + NAD(+) | intracellular | 1.8.1.4 | MetaCyc_GJ7D_1137_MONOMER | -
MNXR23378_i | H(+) + NADH(2-) + a [glycine-cleavage complex H protein] N6-lipoyl-L-lysine ⇌ a [glycine-cleavage complex H protein] N6-dihydrolipoyl-L-lysine + NAD(+) | intracellular | 1.8.1.4 | - | -
MNXR20390_i | a [glycine-cleavage complex H protein] N6-aminomethyldihydrolipoyl-L-lysine + (6S)-5,6,7,8-tetrahydrofolate ⇌ a [glycine-cleavage complex H protein] N6-dihydrolipoyl-L-lysine + NH4(+) + (6R)-5,10-methylenetetrahydrofolate | intracellular | 2.1.2.10 | - | -
R09093 | (6R)-5,10-methylenetetrahydrofolate + H2O ⇌ formaldehyde + (6S)-5,6,7,8-tetrahydrofolate | intracellular | - | - | -
MNXR62026_i | (6S)-5,6,7,8-tetrahydrofolate + N-formylmethionyl-tRNA(fMet) ⇌ 10-formyltetrahydrofolate(2-) + L-methionyl-tRNA(fMet) | intracellular | 2.1.2.9 | MetaCyc_GJ7D_1432_MONOMER | -
Cystathionine L-homocysteine-lyase (deaminating) | H2O + cystathionine ⇌ homocysteine zwitterion + NH4(+) + pyruvate | intracellular | 4.4.1.8 | SUB0427 | -
MNXR37249_i | H2O + 4-aminoimidazole ⇌ 2 H(+) + NH4(+) + 4-imidazolone | intracellular | 3.5.4.8 | - | -
MNXR37275_i | H(+) + H2O + 4-imidazolone ⇌ N-formimidoylglycine zwitterion | intracellular | 3.5.2.- | - | -
Monocarboxylic acid amide amidohydrolase | H2O + monocarboxylic acid amide ⇌ H(+) + NH4(+) + fatty acid anion | intracellular | 3.5.1.4 | MetaCyc_GJ7D_40_MONOMER or MetaCyc_GJ7D_68_MONOMER or MetaCyc_GJ7D_1061_MONOMER or MetaCyc_GJ7D_1386_MONOMER | -
MNXR63417_i | H2O + acyl-[acyl-carrier protein] ⇌ fatty acid anion + holo-[acyl-carrier protein] | intracellular | 3.1.2.14 | MetaCyc_GJ7D_1125_MONOMER | -
Acyl phosphate phosphohydrolase | H(+) + fatty acid anion + phosphate ⇌ acyl monophosphate + H2O | intracellular | 3.6.1.7 | MetaCyc_GJ7D_436_MONOMER | -
MNXR61847_i | acetate + a 2,3,4-saturated fatty acyl CoA ⇌ acetyl-CoA(4-) + fatty acid anion | intracellular | 2.8.3.8 | MetaCyc_GJ7D_1439_MONOMER or MetaCyc_GJ7D_1440_MONOMER | -
MNXR22522_i | 2 H2O + acetyl-CoA(4-) ⇌ 5 H(+) + CoA + glyoxylate | intracellular | - | - | -
MNXR61995_i | CoA + 3-oxo-fatty acyl-CoA(4-) ⇌ acetyl-CoA(4-) + a 2,3,4-saturated fatty acyl CoA | intracellular | 2.3.1.16 | MetaCyc_GJ7D_1841_MONOMER | -
MNXR61858_i | diphosphate(3-) + AMP + a 2,3,4-saturated fatty acyl CoA ⇌ CoA + ATP + a 2,3,4-saturated fatty acid | intracellular | 6.2.1.3 | MetaCyc_GJ7D_1839_MONOMER | -
MNXR24111_i | CoA + a [pyruvate dehydrogenase E2 protein] N6-S-acetyldihydrolipoyl-L-lysine ⇌ a [pyruvate dehydrogenase E2 protein] N6-dihydrolipoyl-L-lysine + acetyl-CoA(4-) | intracellular | 2.3.1.12 | MetaCyc_GJ7D_1138_MONOMER | -
MNXR24110_i | H(+) + NADH(2-) + a [pyruvate dehydrogenase E2 protein] N6-lipoyl-L-lysine ⇌ a [pyruvate dehydrogenase E2 protein] N6-dihydrolipoyl-L-lysine + NAD(+) | intracellular | 1.8.1.4 | - | -
MNXR22918_i | H(+) + NADH(2-) + an [apo BCAA dehydrogenase E2 protein] N6-lipoyl-L-lysine ⇌ an [apo BCAA dehydrogenase E2 protein] N6-dihydrolipoyl-L-lysine + NAD(+) | intracellular | 1.8.1.4 | - | -
MNXR19382_i | isobutyryl-CoA + an [apo BCAA dehydrogenase E2 protein] N6-dihydrolipoyl-L-lysine ⇌ an [apo BCAA dehydrogenase E2 protein] N6-S-[2-methylpropanoyl]dihydrolipoyl-L-lysine + CoA | intracellular | 2.3.1.168 | - | -
MNXR61463_i | H(+) + 3-methyl-2-oxobutanoate + an [apo BCAA dehydrogenase E2 protein] N6-lipoyl-L-lysine ⇌ an [apo BCAA dehydrogenase E2 protein] N6-S-[2-methylpropanoyl]dihydrolipoyl-L-lysine + CO(2) | intracellular | 1.2.4.4 | - | -
MNXR20389_i | glycine + a [glycine-cleavage complex H protein] N6-lipoyl-L-lysine ⇌ a [glycine-cleavage complex H protein] N6-aminomethyldihydrolipoyl-L-lysine + CO(2) | intracellular | 1.4.4.2 | - | -
MNXR24112_i | H(+) + pyruvate + a [pyruvate dehydrogenase E2 protein] N6-lipoyl-L-lysine ⇌ CO(2) + a [pyruvate dehydrogenase E2 protein] N6-S-acetyldihydrolipoyl-L-lysine | intracellular | 1.2.4.1 | MetaCyc_GJ7D_1139_MONOMER or MetaCyc_GJ7D_1140_MONOMER | -
MNXR62612_i | Thiamine diphosphate + a [pyruvate dehydrogenase E2 protein] N6-S-acetyldihydrolipoyl-L-lysine ⇌ a [pyruvate dehydrogenase E2 protein] N6-lipoyl-L-lysine + 2-Hydroxyethyl-ThPP | intracellular | - | MetaCyc_GJ7D_1139_MONOMER or MetaCyc_GJ7D_1140_MONOMER | -
2-Acetolactate pyruvate-lyase (carboxylating) | pyruvate + 2-Hydroxyethyl-ThPP ⇌ H(+) + 2-acetyllactate + Thiamine diphosphate | intracellular | 2.2.1.6 | SUB1113 | -
MNXR63289_i | H(+) + 2-acetyllactate + an oxidized electron acceptor ⇌ CO(2) + butane-2,3-dione + AH2 | intracellular | - | - | -
(R)-2-hydroxy-acid:acceptor 2-oxidoreductase | pyruvate + AH2 ⇌ (R)-lactate + an oxidized electron acceptor | intracellular | 1.1.99.6 | MetaCyc_GJ7D_490_MONOMER | -
MNXR49244_i | pyruvate + an electron-transfer-related quinol ⇌ an electron-transfer-related quinone + (R)-lactate | intracellular | 1.1.5.- | - | -
MNXR63788_i | H(+) + a palmitoyl-[acp] + malonyl-CoA ⇌ a 3-oxo-stearoyl-[acp] + CoA + CO(2) | intracellular | 2.3.1.41 | MetaCyc_GJ7D_1536_MONOMER or MetaCyc_GJ7D_1541_MONOMER | -
RXN3O-1803 | a palmitoyl-[acp] + a malonyl-[acp] ⇌ a 3-oxo-stearoyl-[acp] + CO(2) + holo-[acyl-carrier protein] | intracellular | - | - | -
MNXR23932_i | H(+) + a 3-oxo-stearoyl-[acp] + NADPH ⇌ a (R)-3-hydroxystearoyl-[acp] + NADP(+) | intracellular | 1.1.1.100 | - | -
MNXR23933_i | a trans-octadec-2-enoyl-[acp] + H2O ⇌ a (R)-3-hydroxystearoyl-[acp] | intracellular | 4.2.1.59 | - | -
MNXR64065_i | H(+) + a cis,cis-delta15,27-3-oxo-C46:2-[acp] + NADPH ⇌ a cis,cis-delta15,27-3-hydroxyC46:2-[acp] + NADP(+) | intracellular | 1.1.1.100 | MetaCyc_GJ7D_1537_MONOMER | -
MNXR64073_i | H(+) + a cis,cis-delta9,27-3-oxo-C46:2-[acp] + NADPH ⇌ a cis,cis-delta9,27-3-hydroxyC46:2-[acp] + NADP(+) | intracellular | 1.1.1.100 | MetaCyc_GJ7D_1537_MONOMER | -
MNXR64052_i | H(+) + a cis-delta7-3-oxo-C26:1-[acp] + NADPH ⇌ a cis-delta7-3-hydroxyC26:1-[acp] + NADP(+) | intracellular | 1.1.1.100 | - | -
MNXR23878_i | H(+) + NADPH + a 3-oxo-myristoyl-[acp] ⇌ NADP(+) + an (3R)-3-hydroxymyristoyl-[acp] | intracellular | 1.1.1.100 | - | -
MNXR23879_i | H2O + a trans tetradec-2-enoyl-[acp] ⇌ an (3R)-3-hydroxymyristoyl-[acp] | intracellular | 4.2.1.59 | MetaCyc_GJ7D_1534_MONOMER | -
MNXR63636_i | H(+) + NADPH + succinyl-CoA ⇌ CoA + 4-oxobutanoate + NADP(+) | intracellular | 1.2.1.76 | MetaCyc_GJ7D_1098_MONOMER | -
MNXR64011_i | H(+) + a cis,cis-delta13,31-3-oxo-C50:2-[acp] + NADPH ⇌ a cis,cis-delta13,31-3-hydroxy C50:2-[acp] + NADP(+) | intracellular | 1.1.1.100 | MetaCyc_GJ7D_1537_MONOMER | -
MNXR24442_i | NADPH + a 3-oxo-behenoyl-[acp] ⇌ NADP(+) + a (R)-3-hydroxybehenoyl-[acp] | intracellular | 1.1.1.100 | MetaCyc_GJ7D_1537_MONOMER | -
MNXR23868_i | H(+) + NADPH + a 3-oxo-octanoyl-[acp] ⇌ a (R)-3-hydroxyoctanoyl-[acp] + NADP(+) | intracellular | 1.1.1.100 | - | -
MNXR20007_i | H2O + a trans oct-2-enoyl-[acp] ⇌ a (R)-3-hydroxyoctanoyl-[acp] | intracellular | 4.2.1.59 | - | -
MNXR64037_i | H(+) + a cis,cis-delta9,21-3-oxo-C40:2-[acp] + NADPH ⇌ a cis,cis-delta9,21-3-hydroxyC40:2-[acp] + NADP(+) | intracellular | 1.1.1.100 | MetaCyc_GJ7D_1537_MONOMER | -
MNXR23871_i | H(+) + NADPH + a 3-oxo-decanoyl-[acp] ⇌ NADP(+) + an (R)-3-hydroxydecanoyl-[acp] | intracellular | 1.1.1.100 | - | -
MNXR20342_i | H2O + a trans-Δ2-decenoyl-[acp] ⇌ an (R)-3-hydroxydecanoyl-[acp] | intracellular | 4.2.1.59 | - | -
MNXR64025_i | H(+) + a cis,cis-delta17,35-3-oxo-C54:2-[acp] + NADPH ⇌ a cis,cis-delta17,35-3-hydroxyC54:2-[acp] + NADP(+) | intracellular | 1.1.1.100 | MetaCyc_GJ7D_1537_MONOMER | -
MNXR64058_i | H(+) + a cis,cis-delta5,17-3-oxo-C36:2-[acp] + NADPH ⇌ a cis,cis-delta5,17-3-hydroxyC36:2[acp] + NADP(+) | intracellular | 1.1.1.100 | MetaCyc_GJ7D_1537_MONOMER | -
MNXR23874_i | H(+) + NADPH + a 3-oxo-dodecanoyl-[acp] ⇌ a (R)-3-hydroxydodecanoyl-[acp] + NADP(+) | intracellular | 1.1.1.100 | - | -
MNXR23875_i | H2O + a trans dodec-2-enoyl-[acp] ⇌ a (R)-3-hydroxydodecanoyl-[acp] | intracellular | 4.2.1.59 | - | -
MNXR64075_i | H(+) + a cis,cis-delta11,23-3-oxo-C42:2-[acp] + NADPH ⇌ a cis,cis-delta11,23-3-hydroxyC42:2-[acp] + NADP(+) | intracellular | 1.1.1.100 | MetaCyc_GJ7D_1537_MONOMER | -
MNXR23861_i | H(+) + NADPH + an acetoacetyl-[acp] ⇌ NADP(+) + a (R)-3-hydroxybutanoyl-[acp] | intracellular | 1.1.1.100 | MetaCyc_GJ7D_1537_MONOMER | -
MNXR20006_i | H2O + a crotonyl-[acp] ⇌ a (R)-3-hydroxybutanoyl-[acp] | intracellular | 4.2.1.59 | - | -
MNXR62733_i | H(+) + NADPH + 3-oxo-eicosatrienoyl-CoA ⇌ NADP(+) + 3-hydroxy-eicosatrienoyl-CoA | intracellular | 1.1.1.100 | MetaCyc_GJ7D_1537_MONOMER | -
MNXR23864_i | H(+) + NADPH + a 3-oxo-hexanoyl-[acp] ⇌ an (R)-3-hydroxyhexanoyl-[acp] + NADP(+) | intracellular | 1.1.1.100 | - | -
MNXR23865_i | H2O + a trans hex-2-enoyl-[acp] ⇌ an (R)-3-hydroxyhexanoyl-[acp] | intracellular | 4.2.1.59 | - | -
MNXR20969_i | H(+) + a 3-oxo-cis-Δ9-hexadecenoyl-[acp] + NADPH ⇌ a 3R-hydroxy cis Δ9-hexadecenoyl-[acp] + NADP(+) | intracellular | 1.1.1.100 | - | -
MNXR20970_i | a 3R-hydroxy cis Δ9-hexadecenoyl-[acp] ⇌ a trans-Δ3-cis-Δ9-hexadecenoyl-[acp] + H2O | intracellular | 4.2.1.59 | - | -
MNXR62742_i | H(+) + NADPH + a 3-oxo-docosapentaenoyl [acp] ⇌ NADP(+) + 3R-hydroxy-docosapentaenoyl [acp] | intracellular | 1.1.1.100 | - | -
MNXR64056_i | H(+) + a cis,cis-delta7,25-3-oxo-C44:2-[acp] + NADPH ⇌ a cis,cis-delta7,25-3-hydroxyC44:2-[acp] + NADP(+) | intracellular | 1.1.1.100 | MetaCyc_GJ7D_1537_MONOMER | -
MNXR64080_i | H(+) + a cis-delta5-3-oxo-C24:1-[acp] + NADPH ⇌ a cis-delta5-3-hydroxyC24:1-[acp] + NADP(+) | intracellular | 1.1.1.100 | - | -
MNXR64017_i | H(+) + a cis,cis-delta15,33-3-oxo-C52:2-[acp] + NADPH ⇌ a cis,cis-delta15,33-3-hydroxy C52:2-[acp] + NADP(+) | intracellular | 1.1.1.100 | MetaCyc_GJ7D_1537_MONOMER | -
MNXR64024_i | H(+) + a cis,cis-delta5,23-3-oxo-C42:2-[acp] + NADPH ⇌ a cis,cis-delta5,23-3-hydroxyC42:2-[acp] + NADP(+) | intracellular | 1.1.1.100 | MetaCyc_GJ7D_1537_MONOMER | -
MNXR64091_i | H(+) + a cis,cis-delta19,31-3-oxo-C50:2-[acp] + NADPH ⇌ a cis,cis-delta19,31-3-hydroxyC50:2-[acp] + NADP(+) | intracellular | 1.1.1.100 | MetaCyc_GJ7D_1537_MONOMER | -
MNXR21510_i | H(+) + a 3-oxo-pimelyl-[acp] methyl ester + NADPH ⇌ a 3R-hydroxypimelyl-[acp] methyl ester + NADP(+) | intracellular | 1.1.1.100 | - | -
MNXR64040_i | H(+) + a cis,cis-delta7,19-3-oxo-C38:2-[acp] + NADPH ⇌ a cis,cis-delta7,19-3-hydroxyC38:2-[acp] + NADP(+) | intracellular | 1.1.1.100 | MetaCyc_GJ7D_1537_MONOMER | -
2-dehydro-D-gluconate:NADP+ 2-oxidoreductase | H(+) + NADPH + 2,5-didehydro-D-gluconate ⇌ NADP(+) + 2-dehydro-D-gluconate | intracellular | 1.1.1.274 | MetaCyc_GJ7D_942_MONOMER | -
MNXR64074_i | H(+) + a cis,cis-delta21,39-3-oxo-C58:2-[acp] + NADPH ⇌ a cis,cis-delta21,39-3-hydroxyC58:2-[acp] + NADP(+) | intracellular | 1.1.1.100 | MetaCyc_GJ7D_1537_MONOMER | -
MNXR64085_i | H(+) + a cis,cis-delta11,29-3-oxo-C48:2-[acp] + NADPH ⇌ a cis,cis-delta11,29-3-hydroxy C48:2-[acp] + NADP(+) | intracellular | 1.1.1.100 | MetaCyc_GJ7D_1537_MONOMER | -
MNXR20965_i | H(+) + a 3-oxo-cis-Δ7-tetradecenoyl-[acp] + NADPH ⇌ a 3R-hydroxy cis Δ7-tetradecenoyl-[acp] + NADP(+) | intracellular | 1.1.1.100 | MetaCyc_GJ7D_1537_MONOMER | -
MNXR20966_i | a 3R-hydroxy cis Δ7-tetradecenoyl-[acp] ⇌ a trans-Δ3-cis-Δ7-tetradecenoyl-[acp] + H2O | intracellular | 4.2.1.59 | - | -
MNXR23892_i | H(+) + a 3-oxo-cis-vaccenoyl-[acp] + NADPH ⇌ a (R)-3-hydroxy-cis-vaccenoyl-[acp] + NADP(+) | intracellular | 1.1.1.100 | - | -
MNXR23893_i | a (R)-3-hydroxy-cis-vaccenoyl-[acp] ⇌ a cis-vaccen-2-enoyl-[acp] + H2O | intracellular | 4.2.1.59 | - | -
MNXR64031_i | H(+) + a cis,cis-delta13,25-3-oxo-C44:2-[acp] + NADPH ⇌ a cis,cis-delta13,25-3-hydroxyC44:2-[acp] + NADP(+) | intracellular | 1.1.1.100 | MetaCyc_GJ7D_1537_MONOMER | -
RXN-14014 | (S)-2,3,4,5-tetrahydrodipicolinate(2-) + NADP(+) + H2O ⇌ (4S)-4-hydroxy-2,3,4,5-tetrahydro-(2S)-dipicolinate + NADPH + H(+) | intracellular | - | MetaCyc_GJ7D_799_MONOMER | -
MNXR64043_i | H(+) + a cis-delta21-3-oxo-C40:1-[acp] + NADPH ⇌ a cis-delta21-3-hydroxyC40:1-[acp] + NADP(+) | intracellular | 1.1.1.100 | - | -
MNXR23882_i | H(+) + NADPH + a 3-oxo-palmitoyl-[acp] ⇌ an (R)-3-hydroxypalmitoyl-[acp] + NADP(+) | intracellular | 1.1.1.100 | - | -
MNXR20008_i | H2O + a trans hexadecenoyl-[acp] ⇌ an (R)-3-hydroxypalmitoyl-[acp] | intracellular | 4.2.1.59 | - | -
MNXR64021_i | H(+) + a cis-delta11-3-oxo-C30:1-[acp] + NADPH ⇌ a cis-delta11-3-hydroxyC30:1-[acp] + NADP(+) | intracellular | 1.1.1.100 | - | -
MNXR64035_i | H(+) + a cis-delta9-3-oxo-C28:1-[acp] + NADPH ⇌ a cis-delta9-3-hydroxyC28:1-[acp] + NADP(+) | intracellular | 1.1.1.100 | - | -
MNXR64079_i | H(+) + a cis,cis-delta17,29-3-oxo-C48:2-[acp] + NADPH ⇌ a cis,cis-delta17,29-3-hydroxyC48:2-[acp] + NADP(+) | intracellular | 1.1.1.100 | MetaCyc_GJ7D_1537_MONOMER | -
MNXR63284_i | H(+) + NADPH + acetoacetyl-CoA ⇌ (R)-3-hydroxybutanoyl-CoA(4-) + NADP(+) | intracellular | 1.1.1.36 | MetaCyc_GJ7D_1537_MONOMER | -
MNXR3146_i | H(+) + (S)-2-hydroxy-2-ethyl-3-oxobutanoate + NADPH ⇌ (2R,3R)-2,3-dihydroxy-3-methylpentanoate + NADP(+) | intracellular | 1.1.1.86 | - | -